One subsystem of AGORA2 Escherichia coli EC4013, a genome-scale metabolic model of Escherichia coli EC4013, version 2.01: 3 reactions and 7 genes.

1. 3-Sulfoalanine Carboxy-Lyase, EC 4.1.1.15, 4.1.1.29
   L-cysteate(1-) + H+ => CO2 + Taurine  (cytosol)
   Genes: WP_001295380.1 or WP_000978640.1
   Rhea 25224; KEGG R01682; MetaNetX MNXR101032

2. L-arginine:taurine amidinotransferase
   L-arginine + Taurine <=> Ornithine + Taurocyamine  (cytosol)
   Genes: ECEC4013_RS19260 or ECEC4013_RS01360 or ECEC4013_RS23470 or ECEC4013_RS08680

3. Hypotaurine:NAD+ Oxidoreductase
   H2O + Hypotaurine + NAD+ <=> H+ + NADH + Taurine  (cytosol)
   Genes: WP_000160811.1
   MetaNetX MNXR105333

Genes: WP_001295380.1, WP_000978640.1, ECEC4013_RS19260, ECEC4013_RS01360, ECEC4013_RS23470, ECEC4013_RS08680, WP_000160811.1

Subsystem: Taurine and hypotaurine metabolism